Reactions with no subsystem in an organism or community that the file does not name (part 2 of 3)
Subsystem of Carnobacterium_0 (cgj-tang/MAMBO_MCMC_run), a genome-scale metabolic model of an organism or community that the file does not name. It holds 334 reactions and 192 genes.

108. Phosphatidylserine decarboxylase (n-C14:0) (rxn09198_c0), EC 4.1.1.65
   2 H+ + phosphatidylserine ditetradecanoyl <-> CO2 + phosphatidylethanolamine ditetradecanoyl  (cytosol_0)
   Genes: kb|g.924.peg.2226

109. Phosphatidylglycerol synthase (n-C14:0) (rxn09109_c0), EC 2.7.8.5
   Glycerol-3-phosphate + CDP-1,2-ditetradecanoylglycerol <-> CMP + Phosphatidylglycerophosphate ditetradecanoyl  (cytosol_0)
   Genes: (kb|g.924.peg.2216) or (kb|g.924.peg.245)

110. 1-tetradecanoyl-sn-glycerol 3-phosphate O-acyltransferase (n-C14:0) (rxn08084_c0), EC 2.3.1.51
   Myristoyl-ACP + 1-tetradecanoyl-sn-glycerol 3-phosphate -> ACP + 1,2-ditetradecanoyl-sn-glycerol 3-phosphate  (cytosol_0)
   Genes: kb|g.924.peg.993

111. 15-methyl-hexa-decanoyl-ACP:[acyl-carrier-protein] transferase (rxn05454_c0), EC 2.3.1.0
   CoA + 15-methyl-hexa-decanoyl-ACP <-> fa11coa + ACP  (cytosol_0)
   Genes: (kb|g.924.peg.838) or (kb|g.924.peg.721)

112. isoheptadecanoyl-1-acylglycerol-3-phosphate O-acyltransferase (rxn10214_c0), EC 2.3.1.51
   fa11coa + 1-isoheptadecanoyl-sn-glycerol 3-phosphate -> CoA + 1,2-diisoheptadecanoyl-sn-glycerol 3-phosphate  (cytosol_0)
   Genes: kb|g.924.peg.993

113. isoheptadecanoyl-Diacylglycerol kinase (rxn10253_c0), EC 2.7.1.107
   ATP + 1,2-Diisoheptadecanoyl-sn-glycerol <-> ADP + 1,2-diisoheptadecanoyl-sn-glycerol 3-phosphate  (cytosol_0)
   Genes: kb|g.924.peg.1533

114. isoheptadecanoyl-phosphatidate cytidylyltransferase (rxn10220_c0), EC 2.7.7.41
   CTP + 1,2-diisoheptadecanoyl-sn-glycerol 3-phosphate <-> PPi + CDP-1,2-diisoheptadecanoylglycerol  (cytosol_0)
   Genes: kb|g.924.peg.1087

115. isoheptadecanoyl-CDPdiacylglycerol:sn-glycerol-3-phosphate 3-phosphatidyltransferase (rxn10259_c0), EC 2.7.8.5
   Glycerol-3-phosphate + CDP-1,2-diisoheptadecanoylglycerol <-> CMP + Diisoheptadecanoylphosphatidylglycerophosphate  (cytosol_0)
   Genes: (kb|g.924.peg.2216) or (kb|g.924.peg.245)

116. isoheptadecanoyl-Phosphatidylglycerophosphate phosphohydrolase (rxn10265_c0), EC 3.1.3.27
   H2O + Diisoheptadecanoylphosphatidylglycerophosphate -> Phosphate + H+ + Diisoheptadecanoylphosphatidylglycerol  (cytosol_0)
   Genes: unknown gene

117. isoheptadecanoyl-CDPdiacylglycerol-serine O-phosphatidyltransferase (rxn10226_c0), EC 2.7.8.8
   L-Serine + CDP-1,2-diisoheptadecanoylglycerol -> CMP + H+ + Diisoheptadecanoylphosphatidylserine  (cytosol_0)
   Genes: kb|g.924.peg.2058

118. isoheptadecanoyl-phosphatidylserine decarboxylase (rxn10232_c0), EC 4.1.1.65
   2 H+ + Diisoheptadecanoylphosphatidylserine <-> CO2 + Diisoheptadecanoylphosphatidylethanolamine  (cytosol_0)
   Genes: kb|g.924.peg.2226

119. isoheptadecanoyl-glycerol-3-phosphate O-acyltransferase (rxn10205_c0), EC 2.3.1.15
   Glycerol-3-phosphate + fa11coa -> CoA + 1-isoheptadecanoyl-sn-glycerol 3-phosphate  (cytosol_0)
   Genes: (kb|g.924.peg.704) and (kb|g.924.peg.117)

120. 4-methyl-3-oxo-hexanoyl-ACP:NADP+ oxidoreductase (rxn05360_c0), EC 1.1.1.0
   NADPH + H+ + 4-methyl-3-oxo-hexanoyl-ACP <-> NADP + 4-methyl-3-hydroxy-hexanoyl-ACP  (cytosol_0)
   Genes: (kb|g.924.peg.939) or (kb|g.924.peg.653) or (kb|g.924.peg.289)

121. 4-methyl-3-hydroxy-hexanoyl-ACP hydro-lyase (rxn05361_c0), EC 4.2.1.0
   4-methyl-3-hydroxy-hexanoyl-ACP <-> H2O + 4-methyl-trans-hex-2-enoyl-ACP  (cytosol_0)
   Genes: kb|g.924.peg.442

122. 4-methyl-trans-hex-2-enoyl-ACP:NAD+ oxidoreductase (A-specific) (rxn05433_c0), EC 1.3.1.0
   NADH + H+ + 4-methyl-trans-hex-2-enoyl-ACP -> NAD + 4-methyl-hexanoyl-ACP  (cytosol_0)
   Genes: unknown gene

123. 4-methyl-hexanoyl-ACP:malonyl-[acyl-carrier-protein] C-acyltransferase (decarboxylating) (rxn05363_c0), EC 2.3.1.0
   H+ + Malonyl-acyl-carrierprotein- + 4-methyl-hexanoyl-ACP -> CO2 + ACP + 6-methyl-3-oxo-octanoyl-ACP  (cytosol_0)
   Genes: (kb|g.924.peg.514) and (kb|g.924.peg.159)

124. 6-methyl-3-oxo-octanoyl-ACP:NADP+ oxidoreductase (rxn05364_c0), EC 1.1.1.0
   NADPH + H+ + 6-methyl-3-oxo-octanoyl-ACP <-> NADP + 6-methyl-3-hydroxy-octanoyl-ACP  (cytosol_0)
   Genes: (kb|g.924.peg.939) or (kb|g.924.peg.653) or (kb|g.924.peg.289)

125. 6-methyl-3-hydroxy-octanoyl-ACP hydro-lyase (rxn05365_c0), EC 4.2.1.0
   6-methyl-3-hydroxy-octanoyl-ACP <-> H2O + 6-methyl-trans-oct-2-enoyl-ACP  (cytosol_0)
   Genes: kb|g.924.peg.442

126. 6-methyl-trans-oct-2-enoyl-ACP:NAD+ oxidoreductase (A-specific) (rxn05434_c0), EC 1.3.1.0
   NADH + H+ + 6-methyl-trans-oct-2-enoyl-ACP -> NAD + 6-methyl-octanoyl-ACP  (cytosol_0)
   Genes: unknown gene

127. 6-methyl-octanoyl-ACP:malonyl-[acyl-carrier-protein] C-acyltransferase (decarboxylating) (rxn05367_c0), EC 2.3.1.0
   H+ + Malonyl-acyl-carrierprotein- + 6-methyl-octanoyl-ACP -> CO2 + ACP + 8-methyl-3-oxo-decanoyl-ACP  (cytosol_0)
   Genes: (kb|g.924.peg.514) and (kb|g.924.peg.159)

128. 8-methyl-3-oxo-decanoyl-ACP:NADP+ oxidoreductase (rxn05368_c0), EC 1.1.1.0
   NADPH + H+ + 8-methyl-3-oxo-decanoyl-ACP <-> NADP + 8-methyl-3-hydroxy-decanoyl-ACP  (cytosol_0)
   Genes: (kb|g.924.peg.939) or (kb|g.924.peg.653) or (kb|g.924.peg.289)

129. 8-methyl-3-hydroxy-decanoyl-ACP hydro-lyase (rxn05369_c0), EC 4.2.1.0
   8-methyl-3-hydroxy-decanoyl-ACP <-> H2O + 8-methyl-trans-dec-2-enoyl-ACP  (cytosol_0)
   Genes: kb|g.924.peg.442

130. 8-methyl-trans-dec-2-enoyl-ACP:NAD+ oxidoreductase (A-specific) (rxn05435_c0), EC 1.3.1.0
   NADH + H+ + 8-methyl-trans-dec-2-enoyl-ACP -> NAD + 8-methyl-decanoyl-ACP  (cytosol_0)
   Genes: unknown gene

131. 8-methyl-decanoyl-ACP:malonyl-[acyl-carrier-protein] C-acyltransferase (decarboxylating) (rxn05371_c0), EC 2.3.1.0
   H+ + Malonyl-acyl-carrierprotein- + 8-methyl-decanoyl-ACP -> CO2 + ACP + 10-methyl-3-oxo-dodecanoyl-ACP  (cytosol_0)
   Genes: (kb|g.924.peg.514) and (kb|g.924.peg.159)

132. 10-methyl-3-oxo-dodecanoyl-ACP:NADP+ oxidoreductase (rxn05372_c0), EC 1.1.1.0
   NADPH + H+ + 10-methyl-3-oxo-dodecanoyl-ACP <-> NADP + 10-methyl-3-hydroxy-dodecanoyl-ACP  (cytosol_0)
   Genes: (kb|g.924.peg.939) or (kb|g.924.peg.653) or (kb|g.924.peg.289)

133. 10-methyl-3-hydroxy-dodecanoyl-ACP hydro-lyase (rxn05373_c0), EC 4.2.1.0
   10-methyl-3-hydroxy-dodecanoyl-ACP <-> H2O + 10-methyl-trans-dodec-2-enoyl-ACP  (cytosol_0)
   Genes: kb|g.924.peg.442

134. 10-methyl-trans-dodec-2-enoyl-ACP:NAD+ oxidoreductase (A-specific) (rxn05436_c0), EC 1.3.1.0
   NADH + H+ + 10-methyl-trans-dodec-2-enoyl-ACP -> NAD + 10-methyl-dodecanoyl-ACP  (cytosol_0)
   Genes: unknown gene

135. 10-methyl-dodecanoyl-ACP:malonyl-[acyl-carrier-protein] C-acyltransferase (decarboxylating) (rxn05375_c0), EC 2.3.1.0
   H+ + Malonyl-acyl-carrierprotein- + 10-methyl-dodecanoyl-ACP -> CO2 + ACP + 12-methyl-3-oxo-tetra-decanoyl-ACP  (cytosol_0)
   Genes: (kb|g.924.peg.514) and (kb|g.924.peg.159)

136. 12-methyl-3-oxo-tetra-decanoyl-ACP:NADP+ oxidoreductase (rxn05376_c0), EC 1.1.1.0
   NADPH + H+ + 12-methyl-3-oxo-tetra-decanoyl-ACP <-> NADP + 12-methyl-3-hydroxy-tetra-decanoyl-ACP  (cytosol_0)
   Genes: (kb|g.924.peg.939) or (kb|g.924.peg.653) or (kb|g.924.peg.289)

137. 12-methyl-3-hydroxy-tetra-decanoyl-ACP hydro-lyase (rxn05377_c0), EC 4.2.1.0
   12-methyl-3-hydroxy-tetra-decanoyl-ACP <-> H2O + 12-methyl-trans-tetra-dec-2-enoyl-ACP  (cytosol_0)
   Genes: kb|g.924.peg.442

138. 12-methyl-trans-tetra-dec-2-enoyl-ACP:NAD+ oxidoreductase (A-specific) (rxn05437_c0), EC 1.3.1.0
   NADH + H+ + 12-methyl-trans-tetra-dec-2-enoyl-ACP -> NAD + 12-methyl-tetra-decanoyl-ACP  (cytosol_0)
   Genes: unknown gene

139. 12-methyl-tetra-decanoyl-ACP:malonyl-[acyl-carrier-protein] C-acyltransferase (decarboxylating) (rxn05379_c0), EC 2.3.1.0
   H+ + Malonyl-acyl-carrierprotein- + 12-methyl-tetra-decanoyl-ACP -> CO2 + ACP + 14-methyl-3-oxo-hexa-decanoyl-ACP  (cytosol_0)
   Genes: (kb|g.924.peg.514) and (kb|g.924.peg.159)

140. 14-methyl-3-oxo-hexa-decanoyl-ACP:NADP+ oxidoreductase (rxn05380_c0), EC 1.1.1.0
   NADPH + H+ + 14-methyl-3-oxo-hexa-decanoyl-ACP <-> NADP + 14-methyl-3-hydroxy-hexa-decanoyl-ACP  (cytosol_0)
   Genes: (kb|g.924.peg.939) or (kb|g.924.peg.653) or (kb|g.924.peg.289)

141. 14-methyl-3-hydroxy-hexa-decanoyl-ACP hydro-lyase (rxn05381_c0), EC 4.2.1.0
   14-methyl-3-hydroxy-hexa-decanoyl-ACP <-> H2O + 14-methyl-trans-hexa-dec-2-enoyl-ACP  (cytosol_0)
   Genes: kb|g.924.peg.442

142. 14-methyl-trans-hexa-dec-2-enoyl-ACP:NAD+ oxidoreductase (A-specific) (rxn05438_c0), EC 1.3.1.0
   NADH + H+ + 14-methyl-trans-hexa-dec-2-enoyl-ACP -> NAD + 14-methyl-hexa-decanoyl-ACP  (cytosol_0)
   Genes: unknown gene

143. 5-methyl-3-oxo-hexanoyl-ACP:NADP+ oxidoreductase (rxn05385_c0), EC 1.1.1.0
   NADPH + H+ + 5-methyl-3-oxo-hexanoyl-ACP <-> NADP + 5-methyl-3-hydroxy-hexanoyl-ACP  (cytosol_0)
   Genes: (kb|g.924.peg.939) or (kb|g.924.peg.653) or (kb|g.924.peg.289)

144. 5-methyl-3-hydroxy-hexanoyl-ACP hydro-lyase (rxn05386_c0), EC 4.2.1.0
   5-methyl-3-hydroxy-hexanoyl-ACP <-> H2O + 5-methyl-trans-hex-2-enoyl-ACP  (cytosol_0)
   Genes: kb|g.924.peg.442

145. 5-methyl-trans-hex-2-enoyl-ACP:NAD+ oxidoreductase (A-specific) (rxn05439_c0), EC 1.3.1.0
   NADH + H+ + 5-methyl-trans-hex-2-enoyl-ACP -> NAD + 5-methyl-hexanoyl-ACP  (cytosol_0)
   Genes: unknown gene

146. 5-methyl-hexanoyl-ACP:malonyl-[acyl-carrier-protein] C-acyltransferase (decarboxylating) (rxn05388_c0), EC 2.3.1.0
   H+ + Malonyl-acyl-carrierprotein- + 5-methyl-hexanoyl-ACP -> CO2 + ACP + 7-methyl-3-oxo-octanoyl-ACP  (cytosol_0)
   Genes: (kb|g.924.peg.514) and (kb|g.924.peg.159)

147. 7-methyl-3-oxo-octanoyl-ACP:NADP+ oxidoreductase (rxn05389_c0), EC 1.1.1.0
   NADPH + H+ + 7-methyl-3-oxo-octanoyl-ACP <-> NADP + 7-methyl-3-hydroxy-octanoyl-ACP  (cytosol_0)
   Genes: (kb|g.924.peg.939) or (kb|g.924.peg.653) or (kb|g.924.peg.289)

148. 7-methyl-3-hydroxy-octanoyl-ACP hydro-lyase (rxn05390_c0), EC 4.2.1.0
   7-methyl-3-hydroxy-octanoyl-ACP <-> H2O + 7-methyl-trans-oct-2-enoyl-ACP  (cytosol_0)
   Genes: kb|g.924.peg.442

149. 7-methyl-trans-oct-2-enoyl-ACP:NAD+ oxidoreductase (A-specific) (rxn05440_c0), EC 1.3.1.0
   NADH + H+ + 7-methyl-trans-oct-2-enoyl-ACP -> NAD + 7-methyl-octanoyl-ACP  (cytosol_0)
   Genes: unknown gene

150. 7-methyl-octanoyl-ACP:malonyl-[acyl-carrier-protein] C-acyltransferase (decarboxylating) (rxn05392_c0), EC 2.3.1.0
   H+ + Malonyl-acyl-carrierprotein- + 7-methyl-octanoyl-ACP -> CO2 + ACP + 9-methyl-3-oxo-decanoyl-ACP  (cytosol_0)
   Genes: (kb|g.924.peg.514) and (kb|g.924.peg.159)

151. 9-methyl-3-oxo-decanoyl-ACP:NADP+ oxidoreductase (rxn05393_c0), EC 1.1.1.0
   NADPH + H+ + 9-methyl-3-oxo-decanoyl-ACP <-> NADP + 9-methyl-3-hydroxy-decanoyl-ACP  (cytosol_0)
   Genes: (kb|g.924.peg.939) or (kb|g.924.peg.653) or (kb|g.924.peg.289)

152. 9-methyl-3-hydroxy-decanoyl-ACP hydro-lyase (rxn05394_c0), EC 4.2.1.0
   9-methyl-3-hydroxy-decanoyl-ACP <-> H2O + 9-methyl-trans-dec-2-enoyl-ACP  (cytosol_0)
   Genes: kb|g.924.peg.442

153. 9-methyl-trans-dec-2-enoyl-ACP:NAD+ oxidoreductase (A-specific) (rxn05441_c0), EC 1.3.1.0
   NADH + H+ + 9-methyl-trans-dec-2-enoyl-ACP -> NAD + 9-methyl-decanoyl-ACP  (cytosol_0)
   Genes: unknown gene

154. 9-methyl-decanoyl-ACP:malonyl-[acyl-carrier-protein] C-acyltransferase (decarboxylating) (rxn05396_c0), EC 2.3.1.0
   H+ + Malonyl-acyl-carrierprotein- + 9-methyl-decanoyl-ACP -> CO2 + ACP + 11-methyl-3-oxo-dodecanoyl-ACP  (cytosol_0)
   Genes: (kb|g.924.peg.514) and (kb|g.924.peg.159)

155. 11-methyl-3-oxo-dodecanoyl-ACP:NADP+ oxidoreductase (rxn05397_c0), EC 1.1.1.0
   NADPH + H+ + 11-methyl-3-oxo-dodecanoyl-ACP <-> NADP + 11-methyl-3-hydroxy-dodecanoyl-ACP  (cytosol_0)
   Genes: (kb|g.924.peg.939) or (kb|g.924.peg.653) or (kb|g.924.peg.289)

156. 11-methyl-3-hydroxy-dodecanoyl-ACP hydro-lyase (rxn05398_c0), EC 4.2.1.0
   11-methyl-3-hydroxy-dodecanoyl-ACP <-> H2O + 11-methyl-trans-dodec-2-enoyl-ACP  (cytosol_0)
   Genes: kb|g.924.peg.442

157. 11-methyl-trans-dodec-2-enoyl-ACP:NAD+ oxidoreductase (A-specific) (rxn05442_c0), EC 1.3.1.0
   NADH + H+ + 11-methyl-trans-dodec-2-enoyl-ACP -> NAD + 11-methyl-dodecanoyl-ACP  (cytosol_0)
   Genes: unknown gene

158. 11-methyl-dodecanoyl-ACP:malonyl-[acyl-carrier-protein] C-acyltransferase (decarboxylating) (rxn05400_c0), EC 2.3.1.0
   H+ + Malonyl-acyl-carrierprotein- + 11-methyl-dodecanoyl-ACP -> CO2 + ACP + 13-methyl-3-oxo-tetra-decanoyl-ACP  (cytosol_0)
   Genes: (kb|g.924.peg.514) and (kb|g.924.peg.159)

159. 13-methyl-3-oxo-tetra-decanoyl-ACP:NADP+ oxidoreductase (rxn05401_c0), EC 1.1.1.0
   NADPH + H+ + 13-methyl-3-oxo-tetra-decanoyl-ACP <-> NADP + 13-methyl-3-hydroxy-tetra-decanoyl-ACP  (cytosol_0)
   Genes: (kb|g.924.peg.939) or (kb|g.924.peg.653) or (kb|g.924.peg.289)

160. 13-methyl-3-hydroxy-tetra-decanoyl-ACP hydro-lyase (rxn05402_c0), EC 4.2.1.0
   13-methyl-3-hydroxy-tetra-decanoyl-ACP <-> H2O + 13-methyl-trans-tetra-dec-2-enoyl-ACP  (cytosol_0)
   Genes: kb|g.924.peg.442

161. 13-methyl-trans-tetra-dec-2-enoyl-ACP:NAD+ oxidoreductase (A-specific) (rxn05443_c0), EC 1.3.1.0
   NADH + H+ + 13-methyl-trans-tetra-dec-2-enoyl-ACP -> NAD + 13-methyl-tetra-decanoyl-ACP  (cytosol_0)
   Genes: unknown gene

162. 13-methyl-tetra-decanoyl-ACP:malonyl-[acyl-carrier-protein] C-acyltransferase (decarboxylating) (rxn05404_c0), EC 2.3.1.0
   H+ + Malonyl-acyl-carrierprotein- + 13-methyl-tetra-decanoyl-ACP -> CO2 + ACP + 15-methyl-3-oxo-hexa-decanoyl-ACP  (cytosol_0)
   Genes: (kb|g.924.peg.514) and (kb|g.924.peg.159)

163. 15-methyl-3-oxo-hexa-decanoyl-ACP:NADP+ oxidoreductase (rxn05405_c0), EC 1.1.1.0
   NADPH + H+ + 15-methyl-3-oxo-hexa-decanoyl-ACP <-> NADP + 15-methyl-3-hydroxy-hexa-decanoyl-ACP  (cytosol_0)
   Genes: (kb|g.924.peg.939) or (kb|g.924.peg.653) or (kb|g.924.peg.289)

164. 15-methyl-3-hydroxy-hexa-decanoyl-ACP hydro-lyase (rxn05406_c0), EC 4.2.1.0
   15-methyl-3-hydroxy-hexa-decanoyl-ACP <-> H2O + 15-methyl-trans-hexa-dec-2-enoyl-ACP  (cytosol_0)
   Genes: kb|g.924.peg.442

165. 15-methyl-trans-hexa-dec-2-enoyl-ACP:NAD+ oxidoreductase (A-specific) (rxn05444_c0), EC 1.3.1.0
   NADH + H+ + 15-methyl-trans-hexa-dec-2-enoyl-ACP -> NAD + 15-methyl-hexa-decanoyl-ACP  (cytosol_0)
   Genes: unknown gene

166. 4-methyl-3-oxo-pentanoyl-ACP:NADP+ oxidoreductase (rxn05410_c0), EC 1.1.1.0
   NADPH + H+ + 4-methyl-3-oxo-pentanoyl-ACP <-> NADP + 4-methyl-3-hydroxy-pentanoyl-ACP  (cytosol_0)
   Genes: (kb|g.924.peg.939) or (kb|g.924.peg.653) or (kb|g.924.peg.289)

167. 4-methyl-3-hydroxy-pentanoyl-ACP hydro-lyase (rxn05411_c0), EC 4.2.1.0
   4-methyl-3-hydroxy-pentanoyl-ACP <-> H2O + 4-methyl-trans-pent-2-enoyl-ACP  (cytosol_0)
   Genes: kb|g.924.peg.442

168. 3-Hydroxyoctodecanoyl-ACP:NADP+ oxidoreductase (rxn05461_c0), EC 1.1.1.0
   NADPH + H+ + 3-Oxooctodecanoyl-ACP <-> NADP + 3-Hydroxyoctodecanoyl-ACP  (cytosol_0)
   Genes: (kb|g.924.peg.939) or (kb|g.924.peg.653) or (kb|g.924.peg.289)

169. trans-Octodec-2-enoyl-ACP hydro-lyase (rxn05462_c0), EC 4.2.1.0
   3-Hydroxyoctodecanoyl-ACP <-> H2O + trans-Octodec-2-enoyl-ACP  (cytosol_0)
   Genes: kb|g.924.peg.442

170. myristoyl-UDP-glucosyltransferase (monoglucosyl) (rxn10281_c0)
   UDP-glucose + 1,2-Diacyl-sn-glycerol ditetradecanoyl <-> UDP + Monoglucosyl-1,2 dimyristoylglycerol  (cytosol_0)
   Genes: kb|g.924.peg.1990

171. myristoyl-UDP-glucosyltransferase (diglucosyl) (rxn10272_c0)
   UDP-glucose + Monoglucosyl-1,2 dimyristoylglycerol <-> UDP + Diglucosyl-1,2 dimyristoylglycerol  (cytosol_0)
   Genes: kb|g.924.peg.1990

172. 3-Phospho-D-glyceroyl phosphate phosphohydrolase (rxn01103_c0), EC 3.6.1.7
   H2O + 1,3-Bisphospho-D-glycerate -> Phosphate + 2 H+ + 3-Phosphoglycerate  (cytosol_0)
   Genes: kb|g.924.peg.2040

173. diacylglycerol kinase (n-C12:0) (rxn08294_c0), EC 2.7.1.107
   ATP + 1,2-Diacyl-sn-glycerol didodecanoyl <-> ADP + 1,2-didodecanoyl-sn-glycerol 3-phosphate  (cytosol_0)
   Genes: kb|g.924.peg.1533

174. CDP-diacylglycerol synthetase (n-C12:0) (rxn08306_c0), EC 2.7.7.41
   CTP + 1,2-didodecanoyl-sn-glycerol 3-phosphate <-> PPi + CDP-1,2-didodecanoylglycerol  (cytosol_0)
   Genes: kb|g.924.peg.1087

175. Phosphatidylglycerol synthase (n-C12:0) (rxn09108_c0), EC 2.7.8.5
   Glycerol-3-phosphate + CDP-1,2-didodecanoylglycerol <-> CMP + Phosphatidylglycerophosphate didodecanoyl  (cytosol_0)
   Genes: (kb|g.924.peg.2216) or (kb|g.924.peg.245)

176. Phosphatidylserine syntase (n-C12:0) (rxn09205_c0), EC 2.7.8.8
   L-Serine + CDP-1,2-didodecanoylglycerol -> CMP + H+ + phosphatidylserine didodecanoyl  (cytosol_0)
   Genes: kb|g.924.peg.2058

177. Phosphatidylserine decarboxylase (n-C12:0) (rxn09197_c0), EC 4.1.1.65
   2 H+ + phosphatidylserine didodecanoyl <-> CO2 + phosphatidylethanolamine didodecanoyl  (cytosol_0)
   Genes: kb|g.924.peg.2226

178. NAD kinase (dTTP) (rxn10060_c0), EC 2.7.1.23
   NAD + TTP <-> NADP + dTDP  (cytosol_0)
   Genes: kb|g.924.peg.349

179. palmitoyl-UDP-glucosyltransferase (monoglucosyl) (rxn10280_c0)
   UDP-glucose + 1,2-Diacyl-sn-glycerol dihexadecanoyl <-> UDP + Monoglucosyl-1,2 dipalmitoylglycerol  (cytosol_0)
   Genes: kb|g.924.peg.1990

180. palmitoyl-UDP-glucosyltransferase (diglucosyl) (rxn10271_c0)
   UDP-glucose + Monoglucosyl-1,2 dipalmitoylglycerol <-> UDP + Diglucosyl-1,2 dipalmitoylglycerol  (cytosol_0)
   Genes: kb|g.924.peg.1990

181. myristoyl-lipoteichoic acid synthesis (n=24), linked, N-acetylglucosamine substituted (rxn10308_c0), EC 2.7.8.-
   24 UDP-N-acetylglucosamine + Myristoyllipoteichoic acid (n=24), linked, unsubstituted <-> 24 UDP + Myristoyllipoteichoic acid (n=24), linked, N-acetyl-D-glucosamine  (cytosol_0)
   Genes: kb|g.924.peg.1955

182. FACOAL150(ISO) (rxn05249_c0), EC 6.2.1.3
   ATP + CoA + H+ + fa3 -> PPi + AMP + fa3coa  (cytosol_0)
   Genes: kb|g.924.peg.1441

183. Undecaprenyl-diphospho-N-acetylmuramoyl-(N-acetylglucosamine)- (rxn03409_c0), EC 6.3.1.2
   ATP + NH3 + Undecaprenyl-diphospho-N-acetylmuramoyl--N-acetylglucosamine-L-ala-D-glu-meso-2-6-diaminopimeloyl-D-ala-D-ala -> ADP + Phosphate + H+ + Undecaprenyl-diphospho-N-acetylmuramoyl-(N-acetylglucosamine)-L-alanyl-D-glutaminyl-meso-2,6-diaminopimeloyl-D-alanyl-D-alanine  (cytosol_0)
   Genes: kb|g.924.peg.145

184. Protein biosynthesis (rxn13782_c0)
   -> Protein biosynthesis  (cytosol_0)
   Genes: (kb|g.924.peg.304) and (kb|g.924.peg.1362) and (kb|g.924.peg.1499) and (kb|g.924.peg.1862) and (kb|g.924.peg.1985) and (kb|g.924.peg.707) and (kb|g.924.peg.87) and (kb|g.924.peg.1072) and (kb|g.924.peg.1839) and (kb|g.924.peg.1868) and (kb|g.924.peg.1208) and (kb|g.924.peg.14) and (kb|g.924.peg.77) and (kb|g.924.peg.82) and unknown genes and (kb|g.924.peg.1540) and unknown gene and (kb|g.924.peg.1425) and (kb|g.924.peg.1193) and (kb|g.924.peg.1335) and (kb|g.924.peg.2048) and (kb|g.924.peg.1579) and (kb|g.924.peg.568) and (kb|g.924.peg.506) and (kb|g.924.peg.915) and (kb|g.924.peg.1481) and (kb|g.924.peg.489) and (kb|g.924.peg.1636) and (kb|g.924.peg.2193) and (kb|g.924.peg.1195) and (kb|g.924.peg.1610) and (kb|g.924.peg.2205) and (kb|g.924.peg.1750) and (kb|g.924.peg.705) and (kb|g.924.peg.801) and unknown gene and (kb|g.924.peg.981) and (kb|g.924.peg.917) and (kb|g.924.peg.2180) and (kb|g.924.peg.1916) and (kb|g.924.peg.1275) and (kb|g.924.peg.1204) and (kb|g.924.peg.178) and (kb|g.924.peg.1065) and (kb|g.924.peg.1206) and (kb|g.924.peg.803) and unknown gene and (kb|g.924.peg.175) and (kb|g.924.peg.1063) and (kb|g.924.peg.1872) and (kb|g.924.peg.1217) and (kb|g.924.peg.944) and (kb|g.924.peg.1332) and (kb|g.924.peg.1767) and (kb|g.924.peg.2304) and (kb|g.924.peg.68) and (kb|g.924.peg.655) and (kb|g.924.peg.341) and unknown gene and (kb|g.924.peg.1760) and (kb|g.924.peg.882) and (kb|g.924.peg.1966) and (kb|g.924.peg.1476) and (kb|g.924.peg.969) and (kb|g.924.peg.1879) and (kb|g.924.peg.729) and (kb|g.924.peg.778) and (kb|g.924.peg.1622) and (kb|g.924.peg.48) and (kb|g.924.peg.1832) and (kb|g.924.peg.1738) and (kb|g.924.peg.2287) and unknown gene and (kb|g.924.peg.789) and (kb|g.924.peg.2234) and (kb|g.924.peg.1598)

185. diacylglycerol kinase (n-C16:1) (rxn08298_c0), EC 2.7.1.107
   ATP + 1,2-Diacyl-sn-glycerol dihexadec-9-enoyl <-> ADP + 1,2-dihexadec-9-enoyl-sn-glycerol 3-phosphate  (cytosol_0)
   Genes: kb|g.924.peg.1533

186. CDP-diacylglycerol synthetase (n-C16:1) (rxn08310_c0), EC 2.7.7.41
   CTP + 1,2-dihexadec-9-enoyl-sn-glycerol 3-phosphate <-> PPi + CDP-1,2-dihexadec-9-enoylglycerol  (cytosol_0)
   Genes: kb|g.924.peg.1087

187. Phosphatidylglycerol synthase (n-C16:1) (rxn09112_c0), EC 2.7.8.5
   Glycerol-3-phosphate + CDP-1,2-dihexadec-9-enoylglycerol <-> CMP + Phosphatidylglycerophosphate dihexadec-9-enoyl  (cytosol_0)
   Genes: (kb|g.924.peg.2216) or (kb|g.924.peg.245)

188. Phosphatidylserine syntase (n-C16:1) (rxn09209_c0), EC 2.7.8.8
   L-Serine + CDP-1,2-dihexadec-9-enoylglycerol -> CMP + H+ + phosphatidylserine dihexadec-9-enoyl  (cytosol_0)
   Genes: kb|g.924.peg.2058

189. Phosphatidylserine decarboxylase (n-C16:1) (rxn09201_c0), EC 4.1.1.65
   2 H+ + phosphatidylserine dihexadec-9-enoyl <-> CO2 + phosphatidylethanolamine dihexadec-9enoyl  (cytosol_0)
   Genes: kb|g.924.peg.2226

190. DNA replication (rxn13783_c0)
   -> DNA replication  (cytosol_0)
   Genes: (kb|g.924.peg.139) and (kb|g.924.peg.83) and unknown gene and (kb|g.924.peg.200) and (kb|g.924.peg.987) and (kb|g.924.peg.1801) and ((kb|g.924.peg.1410) or (kb|g.924.peg.1097)) and (kb|g.924.peg.849) and ((kb|g.924.peg.1061) or (kb|g.924.peg.2155) or (kb|g.924.peg.2169) or (kb|g.924.peg.466) or (kb|g.924.peg.2101)) and (kb|g.924.peg.1917) and unknown gene and (kb|g.924.peg.1452) and (kb|g.924.peg.1453) and (kb|g.924.peg.2250) and (kb|g.924.peg.242) and (kb|g.924.peg.815) and (kb|g.924.peg.1274) and (kb|g.924.peg.1535) and (kb|g.924.peg.567) and (kb|g.924.peg.765) and unknown gene and (kb|g.924.peg.1210) and (kb|g.924.peg.2263)

191. L-Serine hydro-lyase (adding homocysteine) (rxn00953_c0), EC 4.2.1.22
   L-Serine + Homocysteine <-> H2O + Cystathionine  (cytosol_0)
   Genes: kb|g.924.peg.502

192. 6-methyl-heptanoyl-ACP:malonyl-[acyl-carrier-protein] C-acyltransferase (decarboxylating) (rxn05417_c0), EC 2.3.1.0
   H+ + Malonyl-acyl-carrierprotein- + 6-methyl-heptanoyl-ACP -> CO2 + ACP + 8-methyl-3-oxo-nonanoyl-ACP  (cytosol_0)
   Genes: (kb|g.924.peg.514) and (kb|g.924.peg.159)

193. 8-methyl-3-oxo-nonanoyl-ACP:NADP+ oxidoreductase (rxn05418_c0), EC 1.1.1.0
   NADPH + H+ + 8-methyl-3-oxo-nonanoyl-ACP <-> NADP + 8-methyl-3-hydroxy-nonanoyl-ACP  (cytosol_0)
   Genes: (kb|g.924.peg.939) or (kb|g.924.peg.653) or (kb|g.924.peg.289)

194. 8-methyl-3-hydroxy-nonanoyl-ACP hydro-lyase (rxn05419_c0), EC 4.2.1.0
   8-methyl-3-hydroxy-nonanoyl-ACP <-> H2O + 8-methyl-trans-non-2-enoyl-ACP  (cytosol_0)
   Genes: kb|g.924.peg.442

195. anteisopentadecanoyl-lipoteichoic acid synthesis (n=24), linked, glucose substituted (rxn10305_c0), EC 2.4.1.52
   24 UDP-glucose + Anteisopentadecanoyllipoteichoic acid (n=24), linked, unsubstituted <-> 24 UDP + Anteisopentadecanoyllipoteichoic acid (n=24), linked, glucose substituted  (cytosol_0)
   Genes: kb|g.924.peg.794

196. acyl-CoA dehydrogenase (tetradecanoyl-CoA) (rxn10014_c0)
   NADH + H+ + (2E)-Tetradecenoyl-CoA -> NAD + Myristoyl-CoA  (cytosol_0)
   Genes: kb|g.924.peg.1139

197. D-Amino acid dehydrogenase (rxn08291_c0), EC 1.4.99.1
   H2O + FAD + D-Alanine <-> NH3 + Pyruvate + FADH2  (cytosol_0)
   Genes: kb|g.924.peg.1973

198. Glycerophosphodiester phosphodiesterase (Glycerophosphoglycerol) (rxn08669_c0), EC 3.1.4.46
   H2O + Glycerophosphoglycerol -> Glycerol-3-phosphate + Glycerol  (cytosol_0)
   Genes: kb|g.924.peg.890

199. glycerol-3-phosphate acyltransferase (C16:0) (rxn08549_c0), EC 2.3.1.15
   Glycerol-3-phosphate + Palmitoyl-ACP -> ACP + 1-hexadecanoyl-sn-glycerol 3-phosphate  (cytosol_0)
   Genes: (kb|g.924.peg.704) and (kb|g.924.peg.117)

200. palmitoyl-1-acylglycerol-3-phosphate O-acyltransferase (rxn10211_c0), EC 2.3.1.51
   Palmitoyl-CoA + 1-hexadecanoyl-sn-glycerol 3-phosphate -> CoA + 1,2-dihexadecanoyl-sn-glycerol 3-phosphate  (cytosol_0)
   Genes: kb|g.924.peg.993

201. 1-hexadecanoyl-sn-glycerol 3-phosphate O-acyltransferase (n-C16:0) (rxn08086_c0), EC 2.3.1.51
   Palmitoyl-ACP + 1-hexadecanoyl-sn-glycerol 3-phosphate -> ACP + 1,2-dihexadecanoyl-sn-glycerol 3-phosphate  (cytosol_0)
   Genes: kb|g.924.peg.993

202. glycerol-3-phosphate acyltransferase (C18:0) (rxn08551_c0), EC 2.3.1.15
   Glycerol-3-phosphate + Octadecanoyl-ACP -> ACP + 1-octadecanoyl-sn-glycerol 3-phosphate  (cytosol_0)
   Genes: (kb|g.924.peg.704) and (kb|g.924.peg.117)

203. 1-octadecanoyl-sn-glycerol 3-phosphate O-acyltransferase (n-C18:0) (rxn08088_c0), EC 2.3.1.51
   Octadecanoyl-ACP + 1-octadecanoyl-sn-glycerol 3-phosphate -> ACP + 1,2-dioctadecanoyl-sn-glycerol 3-phosphate  (cytosol_0)
   Genes: kb|g.924.peg.993

204. Phosphatidylglycerol synthase (n-C18:1) (rxn09114_c0), EC 2.7.8.5
   Glycerol-3-phosphate + CDP-1,2-dioctadec-11-enoylglycerol <-> CMP + Phosphatidylglycerophosphate dioctadec-11-enoyl  (cytosol_0)
   Genes: (kb|g.924.peg.2216) or (kb|g.924.peg.245)

205. Phosphatidylglycerol synthase (n-C14:1) (rxn09110_c0), EC 2.7.8.5
   Glycerol-3-phosphate + CDP-1,2-ditetradec-7-enoylglycerol <-> CMP + Phosphatidylglycerophosphate ditetradec-7-enoyl  (cytosol_0)
   Genes: (kb|g.924.peg.2216) or (kb|g.924.peg.245)

206. glycerol-3-phosphate acyltransferase (C18:1) (rxn08552_c0), EC 2.3.1.15
   Glycerol-3-phosphate + Octadecenoyl-ACP -> ACP + 1-octadec-11-enoyl-sn-glycerol 3-phosphate  (cytosol_0)
   Genes: (kb|g.924.peg.704) and (kb|g.924.peg.117)

207. 1-octadec-7-enoyl-sn-glycerol 3-phosphate O-acyltransferase (n-C18:1) (rxn08089_c0), EC 2.3.1.51
   Octadecenoyl-ACP + 1-octadec-11-enoyl-sn-glycerol 3-phosphate -> ACP + 1,2-dioctadec-11-enoyl-sn-glycerol 3-phosphate  (cytosol_0)
   Genes: kb|g.924.peg.993

208. CDP-diacylglycerol synthetase (n-C18:1) (rxn08312_c0), EC 2.7.7.41
   CTP + 1,2-dioctadec-11-enoyl-sn-glycerol 3-phosphate <-> PPi + CDP-1,2-dioctadec-11-enoylglycerol  (cytosol_0)
   Genes: kb|g.924.peg.1087

209. Phosphatidylserine syntase (n-C18:1) (rxn09211_c0), EC 2.7.8.8
   L-Serine + CDP-1,2-dioctadec-11-enoylglycerol -> CMP + H+ + phosphatidylserine dioctadec-11-enoyl  (cytosol_0)
   Genes: kb|g.924.peg.2058

210. Phosphatidylserine decarboxylase (n-C18:1) (rxn09203_c0), EC 4.1.1.65
   2 H+ + phosphatidylserine dioctadec-11-enoyl <-> CO2 + phosphatidylethanolamine dioctadec-11-enoyl  (cytosol_0)
   Genes: kb|g.924.peg.2226

211. diacylglycerol kinase (n-C18:1) (rxn08300_c0), EC 2.7.1.107
   ATP + 1,2-Diacyl-sn-glycerol dioctadec-11-enoyl <-> ADP + 1,2-dioctadec-11-enoyl-sn-glycerol 3-phosphate  (cytosol_0)
   Genes: kb|g.924.peg.1533

212. glycerol-3-phosphate acyltransferase (C14:0) (rxn08547_c0), EC 2.3.1.15
   Glycerol-3-phosphate + Myristoyl-ACP -> ACP + 1-tetradecanoyl-sn-glycerol 3-phosphate  (cytosol_0)
   Genes: (kb|g.924.peg.704) and (kb|g.924.peg.117)

213. glycerol-3-phosphate acyltransferase (C14:1) (rxn08548_c0), EC 2.3.1.15
   Glycerol-3-phosphate + Tetradecenoyl-ACP -> ACP + 1-tetradec-7-enoyl-sn-glycerol 3-phosphate  (cytosol_0)
   Genes: (kb|g.924.peg.704) and (kb|g.924.peg.117)

214. 1-tetradec-7-enoyl-sn-glycerol 3-phosphate O-acyltransferase (n-C14:1) (rxn08085_c0), EC 2.3.1.51
   Tetradecenoyl-ACP + 1-tetradec-7-enoyl-sn-glycerol 3-phosphate -> ACP + 1,2-ditetradec-7-enoyl-sn-glycerol 3-phosphate  (cytosol_0)
   Genes: kb|g.924.peg.993

215. CDP-diacylglycerol synthetase (n-C14:1) (rxn08308_c0), EC 2.7.7.41
   CTP + 1,2-ditetradec-7-enoyl-sn-glycerol 3-phosphate <-> PPi + CDP-1,2-ditetradec-7-enoylglycerol  (cytosol_0)
   Genes: kb|g.924.peg.1087